One subsystem of AGORA2 Lactobacillus kunkeei EFB6, a genome-scale metabolic model of Lactobacillus kunkeei EFB6, version 2.01: 91 reactions and 4 genes.
Reactions are grouped by the subsystem they have in other AGORA2 strains.

- 2-methylpropionyl-ACP,isobutyryl-ACP + H+ + Malonyl-[acyl-carrier protein] -> 4-methyl-3-oxo-pentanoyl-ACP + acyl carrier protein + CO2 in the cytoplasm. 2-methylpropionyl-ACPmalonyl-[acyl-carrier-protein] C-acyltransferase (decarboxylating) (EC 2.3.1.41), encoded by LAKU_RS02595 and LAKU_RS02535.
- 4-methyl-3-oxo-pentanoyl-ACP + H+ + NADPH <-> 4-methyl-3-hydroxy-pentanoyl-ACP + NADP+ in the cytoplasm. 4-methyl-3-oxo-pentanoyl-ACPNADP+ oxidoreductase (EC 1.1.1.100), encoded by LAKU_RS02580.
- 3-methylbutanoyl-ACP,isovaleryl-ACP + H+ + Malonyl-[acyl-carrier protein] -> 5-methyl-3-oxo-hexanoyl-ACP + acyl carrier protein + CO2 in the cytoplasm. 3-methylbutanoyl-ACPmalonyl-[acyl-carrier-protein] C-acyltransferase (decarboxylating) (EC 2.3.1.41), encoded by LAKU_RS02535 and LAKU_RS02595.
- 5-methyl-3-oxo-hexanoyl-ACP + H+ + NADPH <-> 5-methyl-3-hydroxy-hexanoyl-ACP + NADP+ in the cytoplasm. 5-methyl-3-oxo-hexanoyl-ACPNADP+ oxidoreductase (EC 1.1.1.100), encoded by LAKU_RS02580.
- 5-methyl-3-hydroxy-hexanoyl-ACP -> 5-methyl-trans-hex-2-enoyl-ACP + H2O in the cytoplasm. 5-methyl-3-hydroxy-hexanoyl-ACP hydro-lyase (EC 4.2.1.59), no gene assigned.
- 5-methyl-trans-hex-2-enoyl-ACP + H+ + NADH -> 5-methyl-hexanoyl-ACP + NAD+ in the cytoplasm. 5-methyl-trans-hex-2-enoyl-ACPNAD+ oxidoreductase (A-specific) (EC 1.3.1.9), encoded by LAKU_RS02550.
- 5-methyl-hexanoyl-ACP + H+ + Malonyl-[acyl-carrier protein] -> 7-methyl-3-oxo-octanoyl-ACP + acyl carrier protein + CO2 in the cytoplasm. 5-methyl-hexanoyl-ACPmalonyl-[acyl-carrier-protein] C-acyltransferase (decarboxylating) (EC 2.3.1.41), encoded by LAKU_RS02595 and LAKU_RS02535.
- 7-methyl-3-oxo-octanoyl-ACP + H+ + NADPH <-> 7-methyl-3-hydroxy-octanoyl-ACP + NADP+ in the cytoplasm. 7-methyl-3-oxo-octanoyl-ACPNADP+ oxidoreductase (EC 1.1.1.100), encoded by LAKU_RS02580.
- 7-methyl-3-hydroxy-octanoyl-ACP -> 7-methyl-trans-oct-2-enoyl-ACP + H2O in the cytoplasm. 7-methyl-3-hydroxy-octanoyl-ACP hydro-lyase (EC 4.2.1.59), no gene assigned.
- 7-methyl-trans-oct-2-enoyl-ACP + H+ + NADH -> 7-methyl-octanoyl-ACP + NAD+ in the cytoplasm. 7-methyl-trans-oct-2-enoyl-ACPNAD+ oxidoreductase (A-specific) (EC 1.3.1.9), encoded by LAKU_RS02550.
- 7-methyl-octanoyl-ACP + H+ + Malonyl-[acyl-carrier protein] -> 9-methyl-3-oxo-decanoyl-ACP + acyl carrier protein + CO2 in the cytoplasm. 7-methyl-octanoyl-ACPmalonyl-[acyl-carrier-protein] C-acyltransferase (decarboxylating) (EC 2.3.1.41), encoded by LAKU_RS02535 and LAKU_RS02595.
- 9-methyl-3-oxo-decanoyl-ACP + H+ + NADPH <-> 9-methyl-3-hydroxy-decanoyl-ACP + NADP+ in the cytoplasm. 9-methyl-3-oxo-decanoyl-ACPNADP+ oxidoreductase (EC 1.1.1.100), encoded by LAKU_RS02580.
- 9-methyl-3-hydroxy-decanoyl-ACP -> 9-methyl-trans-dec-2-enoyl-ACP + H2O in the cytoplasm. 9-methyl-3-hydroxy-decanoyl-ACP hydro-lyase (EC 4.2.1.59), no gene assigned.
- 9-methyl-trans-dec-2-enoyl-ACP + H+ + NADH -> 9-methyl-decanoyl-ACP + NAD+ in the cytoplasm. 9-methyl-trans-dec-2-enoyl-ACPNAD+ oxidoreductase (A-specific) (EC 1.3.1.9), encoded by LAKU_RS02550.
- 9-methyl-decanoyl-ACP + H+ + Malonyl-[acyl-carrier protein] -> 11-methyl-3-oxo-dodecanoyl-ACP + acyl carrier protein + CO2 in the cytoplasm. 9-methyl-decanoyl-ACPmalonyl-[acyl-carrier-protein] C-acyltransferase (decarboxylating) (EC 2.3.1.41), encoded by LAKU_RS02535 and LAKU_RS02595.
- 11-methyl-3-oxo-dodecanoyl-ACP + H+ + NADPH <-> 11-methyl-3-hydroxy-dodecanoyl-ACP + NADP+ in the cytoplasm. 11-methyl-3-oxo-dodecanoyl-ACPNADP+ oxidoreductase (EC 1.1.1.100), encoded by LAKU_RS02580.
- 11-methyl-3-hydroxy-dodecanoyl-ACP -> 11-methyl-trans-dodec-2-enoyl-ACP + H2O in the cytoplasm. 11-methyl-3-hydroxy-dodecanoyl-ACP hydro-lyase (EC 4.2.1.59), no gene assigned.
- 11-methyl-trans-dodec-2-enoyl-ACP + H+ + NADH -> 11-methyl-dodecanoyl-ACP + NAD+ in the cytoplasm. 11-methyl-trans-dodec-2-enoyl-ACPNAD+ oxidoreductase (A-specific) (EC 1.3.1.9), encoded by LAKU_RS02550.
- 11-methyl-dodecanoyl-ACP + H+ + Malonyl-[acyl-carrier protein] -> 13-methyl-3-oxo-tetra-decanoyl-ACP + acyl carrier protein + CO2 in the cytoplasm. 11-methyl-dodecanoyl-ACPmalonyl-[acyl-carrier-protein] C-acyltransferase (decarboxylating) (EC 2.3.1.41), encoded by LAKU_RS02595 and LAKU_RS02535.
- 13-methyl-3-oxo-tetra-decanoyl-ACP + H+ + NADPH <-> 13-methyl-3-hydroxy-tetra-decanoyl-ACP + NADP+ in the cytoplasm. 13-methyl-3-oxo-tetra-decanoyl-ACPNADP+ oxidoreductase (EC 1.1.1.100), encoded by LAKU_RS02580.
- 13-methyl-3-hydroxy-tetra-decanoyl-ACP -> 13-methyl-trans-tetra-dec-2-enoyl-ACP + H2O in the cytoplasm. 13-methyl-3-hydroxy-tetra-decanoyl-ACP hydro-lyase (EC 4.2.1.59), no gene assigned.
- 13-methyl-trans-tetra-dec-2-enoyl-ACP + H+ + NADH -> 13-methyl-tetra-decanoyl-ACP + NAD+ in the cytoplasm. 13-methyl-trans-tetra-dec-2-enoyl-ACPNAD+ oxidoreductase (A-specific) (EC 1.3.1.9), encoded by LAKU_RS02550.
- 13-methyl-tetra-decanoyl-ACP + H+ + Malonyl-[acyl-carrier protein] -> 15-methyl-3-oxo-hexa-decanoyl-ACP + acyl carrier protein + CO2 in the cytoplasm. 13-methyl-tetra-decanoyl-ACPmalonyl-[acyl-carrier-protein] C-acyltransferase (decarboxylating) (EC 2.3.1.41), encoded by LAKU_RS02535 and LAKU_RS02595.
- 15-methyl-3-oxo-hexa-decanoyl-ACP + H+ + NADPH <-> 15-methyl-3-hydroxy-hexa-decanoyl-ACP + NADP+ in the cytoplasm. 15-methyl-3-oxo-hexa-decanoyl-ACPNADP+ oxidoreductase (EC 1.1.1.100), encoded by LAKU_RS02580.
- 15-methyl-3-hydroxy-hexa-decanoyl-ACP -> 15-methyl-trans-hexa-dec-2-enoyl-ACP + H2O in the cytoplasm. 15-methyl-3-hydroxy-hexa-decanoyl-ACP hydro-lyase (EC 4.2.1.59), no gene assigned.
- 15-methyl-trans-hexa-dec-2-enoyl-ACP + H+ + NADH -> 15-methyl-hexa-decanoyl-ACP + NAD+ in the cytoplasm. 15-methyl-trans-hexa-dec-2-enoyl-ACPNAD+ oxidoreductase (A-specific) (EC 1.3.1.9), encoded by LAKU_RS02550.
- 2-methylbutanoyl-ACP,2-methylbutyryl-ACP + H+ + Malonyl-[acyl-carrier protein] -> 4-methyl-3-oxo-hexanoyl-ACP + acyl carrier protein + CO2 in the cytoplasm. 4-methyl-3-oxo-hexanoyl-ACPmalonyl-[acyl-carrier-protein] C-acyltransferase (decarboxylating) (EC 2.3.1.41), encoded by LAKU_RS02535 and LAKU_RS02595.
- 4-methyl-3-oxo-hexanoyl-ACP + H+ + NADPH <-> 4-methyl-3-hydroxy-hexanoyl-ACP + NADP+ in the cytoplasm. 4-methyl-3-oxo-hexanoyl-ACPNADP+ oxidoreductase (EC 1.1.1.100), encoded by LAKU_RS02580.
- 4-methyl-3-hydroxy-hexanoyl-ACP -> 4-methyl-trans-hex-2-enoyl-ACP + H2O in the cytoplasm. 4-methyl-3-hydroxy-hexanoyl-ACP hydro-lyase (EC 4.2.1.59), no gene assigned.
- 4-methyl-trans-hex-2-enoyl-ACP + H+ + NADH -> 4-methyl-hexanoyl-ACP + NAD+ in the cytoplasm. 4-methyl-trans-hex-2-enoyl-ACPNAD+ oxidoreductase (A-specific) (EC 1.3.1.9), encoded by LAKU_RS02550.
- 4-methyl-hexanoyl-ACP + H+ + Malonyl-[acyl-carrier protein] -> 6-methyl-3-oxo-octanoyl-ACP + acyl carrier protein + CO2 in the cytoplasm. 4-methyl-hexanoyl-ACPmalonyl-[acyl-carrier-protein] C-acyltransferase (decarboxylating) (EC 2.3.1.41), encoded by LAKU_RS02595 and LAKU_RS02535.
- 6-methyl-3-oxo-octanoyl-ACP + H+ + NADPH <-> 6-methyl-3-hydroxy-octanoyl-ACP + NADP+ in the cytoplasm. 6-methyl-3-oxo-octanoyl-ACPNADP+ oxidoreductase (EC 1.1.1.100), encoded by LAKU_RS02580.
- 6-methyl-3-hydroxy-octanoyl-ACP -> 6-methyl-trans-oct-2-enoyl-ACP + H2O in the cytoplasm. 6-methyl-3-hydroxy-octanoyl-ACP hydro-lyase (EC 4.2.1.59), no gene assigned.
- 6-methyl-trans-oct-2-enoyl-ACP + H+ + NADH -> 6-methyl-octanoyl-ACP + NAD+ in the cytoplasm. 6-methyl-trans-oct-2-enoyl-ACPNAD+ oxidoreductase (A-specific) (EC 1.3.1.9), encoded by LAKU_RS02550.
- 6-methyl-octanoyl-ACP + H+ + Malonyl-[acyl-carrier protein] -> 8-methyl-3-oxo-decanoyl-ACP + acyl carrier protein + CO2 in the cytoplasm. 6-methyl-octanoyl-ACPmalonyl-[acyl-carrier-protein] C-acyltransferase (decarboxylating) (EC 2.3.1.41), encoded by LAKU_RS02535 and LAKU_RS02595.
- 8-methyl-3-oxo-decanoyl-ACP + H+ + NADPH <-> 8-methyl-3-hydroxy-decanoyl-ACP + NADP+ in the cytoplasm. 8-methyl-3-oxo-decanoyl-ACPNADP+ oxidoreductase (EC 1.1.1.100), encoded by LAKU_RS02580.
- 8-methyl-3-hydroxy-decanoyl-ACP -> 8-methyl-trans-dec-2-enoyl-ACP + H2O in the cytoplasm. 8-methyl-3-hydroxy-decanoyl-ACP hydro-lyase (EC 4.2.1.59), no gene assigned.
- 8-methyl-trans-dec-2-enoyl-ACP + H+ + NADH -> 8-methyl-decanoyl-ACP + NAD+ in the cytoplasm. 8-methyl-trans-dec-2-enoyl-ACPNAD+ oxidoreductase (A-specific) (EC 1.3.1.9), encoded by LAKU_RS02550.
- 8-methyl-decanoyl-ACP + H+ + Malonyl-[acyl-carrier protein] -> 10-methyl-3-oxo-dodecanoyl-ACP + acyl carrier protein + CO2 in the cytoplasm. 8-methyl-decanoyl-ACPmalonyl-[acyl-carrier-protein] C-acyltransferase (decarboxylating) (EC 2.3.1.41), encoded by LAKU_RS02595 and LAKU_RS02535.
- 10-methyl-3-oxo-dodecanoyl-ACP + H+ + NADPH <-> 10-methyl-3-hydroxy-dodecanoyl-ACP + NADP+ in the cytoplasm. 10-methyl-3-oxo-dodecanoyl-ACPNADP+ oxidoreductase (EC 1.1.1.100), encoded by LAKU_RS02580.
- 10-methyl-3-hydroxy-dodecanoyl-ACP -> 10-methyl-trans-dodec-2-enoyl-ACP + H2O in the cytoplasm. 10-methyl-3-hydroxy-dodecanoyl-ACP hydro-lyase (EC 4.2.1.59), no gene assigned.
- 10-methyl-trans-dodec-2-enoyl-ACP + H+ + NADH -> 10-methyl-dodecanoyl-ACP + NAD+ in the cytoplasm. 10-methyl-trans-dodec-2-enoyl-ACPNAD+ oxidoreductase (A-specific) (EC 1.3.1.9), encoded by LAKU_RS02550.
- 10-methyl-dodecanoyl-ACP + H+ + Malonyl-[acyl-carrier protein] -> 12-methyl-3-oxo-tetra-decanoyl-ACP + acyl carrier protein + CO2 in the cytoplasm. 10-methyl-dodecanoyl-ACPmalonyl-[acyl-carrier-protein] C-acyltransferase (decarboxylating) (EC 2.3.1.41), encoded by LAKU_RS02535 and LAKU_RS02595.
- 12-methyl-3-oxo-tetra-decanoyl-ACP + H+ + NADPH <-> 12-methyl-3-hydroxy-tetra-decanoyl-ACP + NADP+ in the cytoplasm. 12-methyl-3-oxo-tetra-decanoyl-ACPNADP+ oxidoreductase (EC 1.1.1.100), encoded by LAKU_RS02580.
- 12-methyl-3-hydroxy-tetra-decanoyl-ACP -> 12-methyl-trans-tetra-dec-2-enoyl-ACP + H2O in the cytoplasm. 12-methyl-3-hydroxy-tetra-decanoyl-ACP hydro-lyase (EC 4.2.1.59), no gene assigned.
- 12-methyl-trans-tetra-dec-2-enoyl-ACP + H+ + NADH -> 12-methyl-tetra-decanoyl-ACP + NAD+ in the cytoplasm. 12-methyl-trans-tetra-dec-2-enoyl-ACPNAD+ oxidoreductase (A-specific) (EC 1.3.1.9), encoded by LAKU_RS02550.
- 12-methyl-tetra-decanoyl-ACP + H+ + Malonyl-[acyl-carrier protein] -> 14-methyl-3-oxo-hexa-decanoyl-ACP + acyl carrier protein + CO2 in the cytoplasm. 12-methyl-tetra-decanoyl-ACPmalonyl-[acyl-carrier-protein] C-acyltransferase (decarboxylating) (EC 2.3.1.41), encoded by LAKU_RS02535 and LAKU_RS02595.
- 14-methyl-3-oxo-hexa-decanoyl-ACP + H+ + NADPH <-> 14-methyl-3-hydroxy-hexa-decanoyl-ACP + NADP+ in the cytoplasm. 14-methyl-3-oxo-hexa-decanoyl-ACPNADP+ oxidoreductase (EC 1.1.1.100), encoded by LAKU_RS02580.
- 14-methyl-3-hydroxy-hexa-decanoyl-ACP -> 14-methyl-trans-hexa-dec-2-enoyl-ACP + H2O in the cytoplasm. 14-methyl-3-hydroxy-hexa-decanoyl-ACP hydro-lyase (EC 4.2.1.59), no gene assigned.
- 14-methyl-trans-hexa-dec-2-enoyl-ACP + H+ + NADH -> 14-methyl-hexa-decanoyl-ACP + NAD+ in the cytoplasm. 14-methyl-trans-hexa-dec-2-enoyl-ACPNAD+ oxidoreductase (A-specific) (EC 1.3.1.9), encoded by LAKU_RS02550.
- H+ + NADH + trans-Dec-2-enoyl-[acyl-carrier protein] -> Decanoyl-ACP (n-C10:0ACP) + NAD+ in the cytoplasm. enoyl-[acyl-carrier-protein] reductase (NADH) (n-C10:0) (EC 1.3.1.9), encoded by LAKU_RS02550.
- Decanoyl-ACP (n-C10:0ACP) + H+ + Malonyl-[acyl-carrier protein] -> 3-Oxododecanoyl-[acyl-carrier protein] + acyl carrier protein + CO2 in the cytoplasm. 3-oxoacyl-[acyl-carrier-protein] synthase (n-C12:0) (EC 2.3.1.41), encoded by LAKU_RS02595 and LAKU_RS02535.
- 3-Oxododecanoyl-[acyl-carrier protein] + H+ + NADPH <-> (R)-3-Hydroxydodecanoyl-[acyl-carrier protein] + NADP+ in the cytoplasm. 3-oxoacyl-[acyl-carrier-protein] reductase (n-C12:0) (EC 1.1.1.100), encoded by LAKU_RS02580.
- 10-methyl-trans-undec-2-enoyl-ACP + H+ + NADH -> 10-methyl-undecanoyl-ACP + NAD+ in the cytoplasm. 10-methyl-trans-undec-2-enoyl-ACPNAD+ oxidoreductase (A-specific) (EC 1.3.1.9), encoded by LAKU_RS02550.
- 10-methyl-undecanoyl-ACP + H+ + Malonyl-[acyl-carrier protein] -> 12-methyl-3-oxo-tridecanoyl-ACP + acyl carrier protein + CO2 in the cytoplasm. 10-methyl-undecanoyl-ACPmalonyl-[acyl-carrier-protein] C-acyltransferase (decarboxylating) (EC 2.3.1.41), encoded by LAKU_RS02535 and LAKU_RS02595.
- 12-methyl-3-oxo-tridecanoyl-ACP + H+ + NADPH <-> 12-methyl-3-hydroxy-tridecanoyl-ACP + NADP+ in the cytoplasm. 12-methyl-3-oxo-tridecanoyl-ACPNADP+ oxidoreductase (EC 1.1.1.100), encoded by LAKU_RS02580.
- H+ + NADH + trans-Dodec-2-enoyl-[acyl-carrier protein] -> Dodecanoyl-ACP (n-C12:0ACP) + NAD+ in the cytoplasm. enoyl-[acyl-carrier-protein] reductase (NADH) (n-C12:0) (EC 1.3.1.9), encoded by LAKU_RS02550.
- Dodecanoyl-ACP (n-C12:0ACP) + H+ + Malonyl-[acyl-carrier protein] -> 3-Oxotetradecanoyl-[acyl-carrier protein] + acyl carrier protein + CO2 in the cytoplasm. 3-oxoacyl-[acyl-carrier-protein] synthase (n-C14:0) (EC 2.3.1.41), encoded by LAKU_RS02535 and LAKU_RS02595.
- 3-Oxotetradecanoyl-[acyl-carrier protein] + H+ + NADPH <-> (R)-3-Hydroxytetradecanoyl-[acyl-carrier protein] + NADP+ in the cytoplasm. 3-oxoacyl-[acyl-carrier-protein] reductase (n-C14:0) (EC 1.1.1.100), encoded by LAKU_RS02580.
- 12-methyl-trans-tridec-2-enoyl-ACP + H+ + NADH -> 12-methyl-tridecanoyl-ACP + NAD+ in the cytoplasm. 12-methyl-trans-tridec-2-enoyl-ACPNAD+ oxidoreductase (A-specific) (EC 1.3.1.9), encoded by LAKU_RS02550.
- 12-methyl-tridecanoyl-ACP + H+ + Malonyl-[acyl-carrier protein] -> 14-methyl-3-oxo-pentadecanoyl-ACP + acyl carrier protein + CO2 in the cytoplasm. 12-methyl-tridecanoyl-ACPmalonyl-[acyl-carrier-protein] C-acyltransferase (decarboxylating) (EC 2.3.1.41), encoded by LAKU_RS02535 and LAKU_RS02595.
- 14-methyl-3-oxo-pentadecanoyl-ACP + H+ + NADPH <-> 14-methyl-3-hydroxy-pentadecanoyl-ACP + NADP+ in the cytoplasm. 14-methyl-3-oxo-pentadecanoyl-ACPNADP+ oxidoreductase (EC 1.1.1.100), encoded by LAKU_RS02580.
- H+ + NADH + trans-Tetradec-2-enoyl-[acyl-carrier protein] -> Myristoyl-ACP (n-C14:0ACP) + NAD+ in the cytoplasm. enoyl-[acyl-carrier-protein] reductase (NADH) (n-C14:0) (EC 1.3.1.9), encoded by LAKU_RS02550.
- H+ + Malonyl-[acyl-carrier protein] + Myristoyl-ACP (n-C14:0ACP) -> 3-Oxohexadecanoyl-[acyl-carrier protein] + acyl carrier protein + CO2 in the cytoplasm. 3-oxoacyl-[acyl-carrier-protein] synthase (n-C16:0) (EC 2.3.1.41), encoded by LAKU_RS02595 and LAKU_RS02535.
- 3-Oxohexadecanoyl-[acyl-carrier protein] + H+ + NADPH <-> R-3-hydroxypalmitoyl-[acyl-carrier protein] + NADP+ in the cytoplasm. 3-oxoacyl-[acyl-carrier-protein] reductase (n-C16:0) (EC 1.1.1.100), encoded by LAKU_RS02580.
- 14-methyl-trans-pentadec-2-enoyl-ACP + H+ + NADH -> 14-methyl-pentadecanoyl-ACP + NAD+ in the cytoplasm. 14-methyl-trans-pentadec-2-enoyl-ACPNAD+ oxidoreductase (A-specific) (EC 1.3.1.9), encoded by LAKU_RS02550.
- H+ + NADH + trans-Hexadec-2-enoyl-[acyl-carrier protein] -> NAD+ + Palmitoyl-ACP (n-C16:0ACP) in the cytoplasm. enoyl-[acyl-carrier-protein] reductase (NADH) (n-C16:0) (EC 1.3.1.9), encoded by LAKU_RS02550.
- H+ + Malonyl-[acyl-carrier protein] + Palmitoyl-ACP (n-C16:0ACP) -> 3-Oxooctadecanoyl-[acyl-carrier protein] + acyl carrier protein + CO2 in the cytoplasm. 3-oxoacyl-[acyl-carrier-protein] synthase (n-C18:0) (EC 2.3.1.41), encoded by LAKU_RS02535 and LAKU_RS02595.
- 3-Oxooctadecanoyl-[acyl-carrier protein] + H+ + NADPH <-> (R)-3-Hydroxyoctadecanoyl-[acyl-carrier protein] + NADP+ in the cytoplasm. 3-oxoacyl-[acyl-carrier-protein] reductase (n-C18:0) (EC 1.1.1.100), encoded by LAKU_RS02580.
- H+ + NADH + trans-octadec-2-enoyl-[acyl-carrier protein] -> NAD+ + Octadecanoyl-ACP (n-C18:0ACP) in the cytoplasm. enoyl-[acyl-carrier-protein] reductase (NADH) (n-C18:0) (EC 1.3.1.9), encoded by LAKU_RS02550.
- But-2-enoyl-[acyl-carrier protein] + H+ + NADH -> Butyryl-ACP (n-C4:0ACP) + NAD+ in the cytoplasm. enoyl-[acyl-carrier-protein] reductase (NADH) (n-C4:0) (EC 1.3.1.9), encoded by LAKU_RS02550.
- Butyryl-ACP (n-C4:0ACP) + H+ + Malonyl-[acyl-carrier protein] -> 3-Oxohexanoyl-[acyl-carrier protein] + acyl carrier protein + CO2 in the cytoplasm. 3-oxoacyl-[acyl-carrier-protein] synthase (n-C6:0) (EC 2.3.1.41), encoded by LAKU_RS02535 and LAKU_RS02595.
- 3-Oxohexanoyl-[acyl-carrier protein] + H+ + NADPH <-> (R)-3-Hydroxyhexanoyl-[acyl-carrier protein] + NADP+ in the cytoplasm. 3-oxoacyl-[acyl-carrier-protein] reductase (n-C6:0) (EC 1.1.1.100), encoded by LAKU_RS02580.
- 4-methyl-trans-pent-2-enoyl-ACP + H+ + NADH -> 4-methyl-pentanoyl-ACP + NAD+ in the cytoplasm. 4-methyl-trans-pent-2-enoyl-ACPNAD+ oxidoreductase (A-specific) (EC 1.3.1.9), encoded by LAKU_RS02550.
- 4-methyl-pentanoyl-ACP + H+ + Malonyl-[acyl-carrier protein] -> 6-methyl-3-oxo-heptanoyl-ACP + acyl carrier protein + CO2 in the cytoplasm. 4-methyl-pentanoyl-ACPmalonyl-[acyl-carrier-protein] C-acyltransferase (decarboxylating) (EC 2.3.1.41), encoded by LAKU_RS02535 and LAKU_RS02595.
- 6-methyl-3-oxo-heptanoyl-ACP + H+ + NADPH <-> 6-methyl-3-hydroxy-heptanoyl-ACP + NADP+ in the cytoplasm. 6-methyl-3-oxo-heptanoyl-ACPNADP+ oxidoreductase (EC 1.1.1.100), encoded by LAKU_RS02580.
- H+ + NADH + trans-Hex-2-enoyl-[acyl-carrier protein] -> Hexanoyl-ACP (n-C6:0ACP) + NAD+ in the cytoplasm. enoyl-[acyl-carrier-protein] reductase (NADH) (n-C6:0) (EC 1.3.1.9), encoded by LAKU_RS02550.
- H+ + Hexanoyl-ACP (n-C6:0ACP) + Malonyl-[acyl-carrier protein] -> 3-Oxooctanoyl-[acyl-carrier protein] + acyl carrier protein + CO2 in the cytoplasm. 3-oxoacyl-[acyl-carrier-protein] synthase (n-C8:0) (EC 2.3.1.41), encoded by LAKU_RS02595 and LAKU_RS02535.
- 3-Oxooctanoyl-[acyl-carrier protein] + H+ + NADPH <-> (R)-3-Hydroxyoctanoyl-[acyl-carrier protein] + NADP+ in the cytoplasm. 3-oxoacyl-[acyl-carrier-protein] reductase (n-C8:0) (EC 1.1.1.100), encoded by LAKU_RS02580.
- 6-methyl-trans-hept-2-enoyl-ACP + H+ + NADH -> 6-methyl-heptanoyl-ACP + NAD+ in the cytoplasm. 6-methyl-trans-hept-2-enoyl-ACPNAD+ oxidoreductase (A-specific) (EC 1.3.1.9), encoded by LAKU_RS02550.
- 6-methyl-heptanoyl-ACP + H+ + Malonyl-[acyl-carrier protein] -> 8-methyl-3-oxo-nonanoyl-ACP + acyl carrier protein + CO2 in the cytoplasm. 6-methyl-heptanoyl-ACPmalonyl-[acyl-carrier-protein] C-acyltransferase (decarboxylating) (EC 2.3.1.41), encoded by LAKU_RS02535 and LAKU_RS02595.
- 8-methyl-3-oxo-nonanoyl-ACP + H+ + NADPH <-> 8-methyl-3-hydroxy-nonanoyl-ACP + NADP+ in the cytoplasm. 8-methyl-3-oxo-nonanoyl-ACPNADP+ oxidoreductase (EC 1.1.1.100), encoded by LAKU_RS02580.
- H+ + NADH + trans-Oct-2-enoyl-[acyl-carrier protein] -> NAD+ + Octanoyl-ACP (n-C8:0ACP) in the cytoplasm. enoyl-[acyl-carrier-protein] reductase (NADH) (n-C8:0) (EC 1.3.1.9), encoded by LAKU_RS02550.
- H+ + Malonyl-[acyl-carrier protein] + Octanoyl-ACP (n-C8:0ACP) -> 3-Oxodecanoyl-[acyl-carrier protein] + acyl carrier protein + CO2 in the cytoplasm. 3-oxoacyl-[acyl-carrier-protein] synthase (n-C10:0) (EC 2.3.1.41), encoded by LAKU_RS02595 and LAKU_RS02535.
- 3-Oxodecanoyl-[acyl-carrier protein] + H+ + NADPH <-> (R)-3-Hydroxydecanoyl-[acyl-carrier protein] + NADP+ in the cytoplasm. 3-oxoacyl-[acyl-carrier-protein] reductase (n-C10:0) (EC 1.1.1.100), encoded by LAKU_RS02580.
- 8-methyl-trans-non-2-enoyl-ACP + H+ + NADH -> 8-methyl-nonanoyl-ACP + NAD+ in the cytoplasm. 8-methyl-trans-non-2-enoyl-ACPNAD+ oxidoreductase (A-specific) (EC 1.3.1.9), encoded by LAKU_RS02550.
- 8-methyl-nonanoyl-ACP + H+ + Malonyl-[acyl-carrier protein] -> 10-methyl-3-oxo-undecanoyl-ACP + acyl carrier protein + CO2 in the cytoplasm. 8-methyl-nonanoyl-ACPmalonyl-[acyl-carrier-protein] C-acyltransferase (decarboxylating) (EC 2.3.1.41), encoded by LAKU_RS02535 and LAKU_RS02595.
- 10-methyl-3-oxo-undecanoyl-ACP + H+ + NADPH <-> 10-methyl-3-hydroxy-undecanoyl-ACP + NADP+ in the cytoplasm. 10-methyl-3-oxo-undecanoyl-ACPNADP+ oxidoreductase (EC 1.1.1.100), encoded by LAKU_RS02580.
- Acetyl-ACP + H+ + Malonyl-[acyl-carrier protein] -> acyl carrier protein + Acetoacetyl-ACP + CO2 in the cytoplasm. beta-ketoacyl-ACP synthase (EC 2.3.1.41), encoded by LAKU_RS02595 and LAKU_RS02535.
- Acetoacetyl-ACP + H+ + NADPH <-> (3R)-3-Hydroxyacyl-[acyl-carrier protein] + NADP+ in the cytoplasm. 3-oxoacyl-[acyl-carrier-protein] reductase (n-C4:0) (EC 1.1.1.100), encoded by LAKU_RS02580.
- 8 CO2 + 9 CoA + 7 H2O + 15 NADP+ + octadecenoate (n-C18:1) -> Acetyl-CoA + 22 H+ + 8 Malonyl-CoA + 15 NADPH in the cytoplasm. b-ketoacyl synthetase (n-C18:1), reversed (EC 2.3.1.41), no gene assigned.

Subsystem: Fatty acid synthesis